Glycine and Serine Metabolism in an organism or community that the file does not name
Subsystem of GCF_964249795.1 (pascalaldo/bigg_models_data), a genome-scale metabolic model of an organism or community that the file does not name. It holds 9 reactions and 16 genes.
The model file names no subsystems; reactions are grouped by the subsystem or pathway that their identifiers have in BiGG, VMH, KEGG or MetaCyc, so a group may be only a fragment of its pathway.

1. D-serine dehydrogenase (DSERDHr)
   NADP+ + D-Serine <=> 2-Aminomalonate semialdehyde + H+ + NADPH  (cytosol)
   Genes: CLOINNGCF_964249795_15870
   Rhea 30107, 30108; MetaNetX MNXR97797

2. L-serine dehydrogenase (LSERDHr), EC 1.1.1.276
   NADP+ + L-Serine <=> 2-Aminomalonate semialdehyde + H+ + NADPH  (cytosol)
   Genes: CLOINNGCF_964249795_15870
   Rhea 21596, 21597; KEGG R06126; MetaNetX MNXR101242

3. Glycerate kinase (GLYCK2), EC 2.7.1.165, 2.7.1.31
   ATP + (R)-Glycerate => D-Glycerate 2-phosphate + ADP + H+  (cytosol)
   Genes: CLOINNGCF_964249795_01320
   Rhea 27377, 27378; KEGG R08572; MetaNetX MNXR100329

4. Homoserine dehydrogenase  NADH   irreversible (HSDxi), EC 1.1.1.3
   L-Aspartate 4-semialdehyde + H+ + NADH => L-Homoserine + NAD+  (cytosol)
   Genes: CLOINNGCF_964249795_05445
   Rhea 15757, 15758; KEGG R01773; MetaNetX MNXR100735

5. Phosphoglycerate dehydrogenase (PGCD), EC 1.1.1.95
   3-Phospho-D-glycerate + NAD+ => 3-Phosphohydroxypyruvate + H+ + NADH  (cytosol)
   Genes: CLOINNGCF_964249795_00350 or CLOINNGCF_964249795_03810 or CLOINNGCF_964249795_03925 or CLOINNGCF_964249795_06865 or CLOINNGCF_964249795_08985 or CLOINNGCF_964249795_16375 or CLOINNGCF_964249795_18690
   Rhea 12641, 12642; KEGG R01513; MetaNetX MNXR102527

6. Phosphoserine transaminase (PSERT), EC 2.6.1.52
   3-Phosphohydroxypyruvate + L-Glutamate => 2-Oxoglutarate + O-Phospho-L-serine  (cytosol)
   Genes: CLOINNGCF_964249795_08990
   Rhea 14329, 14330; KEGG R04173; MetaNetX MNXR103225

7. Phosphoserine phosphatase (L-serine) (PSP_L), EC 3.1.3.3
   H2O + O-Phospho-L-serine => Phosphate + L-Serine  (cytosol)
   Genes: CLOINNGCF_964249795_21715
   Rhea 21208, 21209; KEGG R00582; MetaNetX MNXR103260

8. Glycine hydroxymethyltransferase, reversible (GHMT2r), EC 2.1.2.1
   L-Serine + 5,6,7,8-Tetrahydrofolate <=> Glycine + H2O + 5,10-Methylenetetrahydrofolate  (cytosol)
   Genes: CLOINNGCF_964249795_04130
   Rhea 15481, 15482; KEGG R00945; MetaNetX MNXR100142

9. L-serine deaminase (SERD_L), EC 4.3.1.15, 4.3.1.17, 4.3.1.19
   L-Serine => Ammonium + Pyruvate  (cytosol)
   Genes: CLOINNGCF_964249795_10015 or CLOINNGCF_964249795_16855 or CLOINNGCF_964249795_17070
   Rhea 19169, 19170; KEGG R00220, R00223; MetaNetX MNXR104339